Generated by homology with MetaCyc database (JunGeng/Microbiota-D3): factor 430 biosynthesis
Organism: Thomasclavelia ramosa DSM 1402
3 reactions and 1 gene.

- S-Adenosyl-L-methionine + uroporphyrinogen-III => S-adenosyl-L-homocysteine + precorrin-1 + H+ in the system. uroporphyrinogen-III C-methyltransferase;uroporphyrin-III (C2)-methyltransferase;S-adenosyl-L-methionine:uroporphyrinogen-III C-methyltransferase;uroporphyrinogen-III (C2)-methyltransferase, encoded by WP_003535208.1.
- precorrin-1 + S-Adenosyl-L-methionine => S-adenosyl-L-homocysteine + precorrin-2 in the system. uroporphyrinogen-III (C7)-methyltransferase;uroporphyrin-III (C7)-methyltransferase;precorrin-1 C-methyltransferase;S-adenosyl-L-methionine:precorrin-1 C-methyltransferase, encoded by WP_003535208.1.
- precorrin-2 + NAD+ => NADH + 2 H+ + sirohydrochlorin in the system. precorrin-2 dehydrogenase (EC 1.3.1.76), encoded by WP_003535208.1.